One subsystem of AGORA2 Salmonella enterica subsp enterica serovar Agona str 28 O 08, a genome-scale metabolic model of Salmonella enterica subsp enterica serovar Agona str 28 O 08, version 2.01: 8 reactions and 9 genes.

- alpha-L-Fucoside + H2O <-> L-fucose + alcohol in the cytosol. alpha-L-fucoside fucohydrolase, encoded by WP_000024783.1.
- CMP-N-acetyl-beta-neuraminate(2-) + alpha-N-acetylneuraminosyl-(2->3)-beta-D-galactosyl-(1->4)-beta-D-glucosylceramide(1-) <-> CMP + GD3 + H+ in the cytosol. CMP-N-acetylneuraminate:alpha-N-acetylneuraminyl-2,3-beta-D-galactoside alpha-2,8-N-acetylneuraminyltransferase, encoded by SA28_RS24000 or WP_000348074.1.
- alpha-N-Acetylneuraminyl-2,3-beta-D-galactosyl-R + CMP-N-acetyl-beta-neuraminate(2-) <-> alpha-N-Acetylneuraminyl-2,8-alpha-N-acetylneuraminyl-2,3-beta-D- galactosyl-R + CMP + H+ in the cytosol. CMP-N-acetylneuraminate:alpha-N-acetylneuraminyl-2,3-beta-D-galactoside alpha-2,8-N-acetylneuraminyltransferase, encoded by SA28_RS24000 or WP_000348074.1.
- N-acetylneuraminate + GT1b <-> GQ1 + H2O in the cytosol. Acylneuraminyl hydrolase, encoded by SA28_RS21305 or WP_000871527.1.
- N-acetylneuraminate + D-galactosyl-N-acylsphingosine + H+ <-> N-Acetylneuraminyl-Galactosylceramide + H2O in the cytosol. Acylneuraminyl hydrolase, encoded by SA28_RS21305 or WP_000871527.1.
- D-galactopyranose 1-phosphate + H2O <-> L-Galactose + phosphate in the cytosol. beta-L-galactose-1-phosphate phosphohydrolase, encoded by WP_000830109.1.
- Dolichyl phosphate D-mannose, human liver homolog + 10 H2O <-> dolichyl phosphate(2-) + 10 H+ + 10 D-Mannose in the cytosol. Dolichyl-beta-D-mannosyl-phosphate dolichylphosphohydrolase, encoded by WP_000595626.1.
- D-Galactosyl-1,4-beta-D-glucosyl-R + UDP-D-galactose(2-) <-> D-Galactosyl-1,3-beta-D-galactosyl-1,4-beta-D-glucosyl-R + H+ + UDP in the cytosol. UDP-alpha-D-galactose:D-galactosyl-(1->4)-beta-D-glucosyl-R 3-beta-galactosyltransferase, encoded by SA28_RS26720 or WP_000741214.1.

Genes: WP_000024783.1, SA28_RS24000, WP_000348074.1, SA28_RS21305, WP_000871527.1, WP_000830109.1, WP_000595626.1, SA28_RS26720, WP_000741214.1

Subsystem: N-glycan degradation